A KEGG organism pathway
Organism: Streptomyces sp. CCM_MD2014 (Prokaryotes > Bacteria > Actinomycetota > Streptomyces)
The steps and any description are KEGG's general ones. This genome's genes are matched to them by orthology.

Genes:
  NI25_12410: transferase [K02851; EC 2.7.8.33, 2.7.8.35]

Name of this pathway: Exopolysaccharide biosynthesis - Streptomyces sp. CCM_MD2014
KEGG pathway strd00543
Class: Metabolism > Glycan biosynthesis and metabolism
